Cardiolipin Biosynthesis CL(a-13:0/i-21:0/i-22:0/a-15:0)[rac] (SMP0581059)

Organism: Bos taurus
Category: Metabolite Pathway / Metabolic
Propagated by homology from SMP0483680

Summary:
Cardiolipin (CL) is an important component of the inner mitochondrial membrane where it constitutes about 20% of the total lipid composition. It is essential for the optimal function of numerous enzymes that are involved in mitochondrial energy metabolism (Wikipedia). Cardiolipin biosynthesis occurs mainly in the mitochondria, but there also exists an alternative synthesis route for CDP-diacylglycerol that takes place in the endoplasmic reticulum. This second route may supplement this pathway. All membrane-localized enzymes are coloured dark green in the image. First, dihydroxyacetone phosphate (or glycerone phosphate) from glycolysis is used by the cytosolic enzyme glycerol-3-phosphate dehydrogenase [NAD(+)] to synthesize sn-glycerol 3-phosphate. Second, the mitochondrial outer membrane enzyme glycerol-3-phosphate acyltransferase esterifies an acyl-group to the sn-1 position of sn-glycerol 3-phosphate to form 1-acyl-sn-glycerol 3-phosphate (lysophosphatidic acid or LPA). Third, the enzyme 1-acyl-sn-glycerol-3-phosphate acyltransferase converts LPA into phosphatidic acid (PA or 1,2-diacyl-sn-glycerol 3-phosphate) by esterifying an acyl-group to the sn-2 position of the glycerol backbone. PA is then transferred to the inner mitochondrial membrane to continue cardiolipin synthesis. Fourth, magnesium-dependent phosphatidate cytidylyltransferase catalyzes the conversion of PA into CDP-diacylglycerol. Fifth, CDP-diacylglycerol--glycerol-3-phosphate 3-phosphatidyltransferase synthesizes phosphatidylglycerophosphate (PGP). Sixth, phosphatidylglycerophosphatase and protein-tyrosine phosphatase dephosphorylates PGP to form phosphatidylglycerol (PG). Last, cardiolipin synthase catalyzes the synthesis of cardiolipin by transferring a phosphatidyl group from a second CDP-diacylglycerol to PG. It requires a divalent metal cation cofactor.

Proteins:
Glycerol-3-phosphate dehydrogenase [NAD(+)], cytoplasmic (GPD1, Q5EA88); Glycerol-3-phosphate dehydrogenase [NAD(+)], cytoplasmic (GPD1, Q2HJE6); Phosphatidate cytidylyltransferase 2 (CDS2, A0JNC1); CDP-diacylglycerol--glycerol-3-phosphate 3-phosphatidyltransferase, mitochondrial (PGS1, Q2KJ28); Glycerol-3-phosphate acyltransferase; 1-Acyl-sn-glycerol-3-phosphate acyltransferase epsilon; Phosphatidylglycerophosphatase and protein-tyrosine phosphatase 1; Cardiolipin synthase

Genes in the diagram:
GPAM, AGPAT4, PTPMT1, CRLS1

Metabolites:
Anteisotridecanoyl-CoA; CDP-DG(a-13:0/i-21:0); CDP-DG(i-22:0/a-15:0); Coenzyme A; Cytidine monophosphate; Cytidine triphosphate; Dihydroxyacetone phosphate; Glycerol 3-phosphate; Hydrogen Ion; Isoheneicosanoyl-CoA; LysoPA(a-13:0/0:0); NAD; NADH; PA(a-13:0/i-21:0); PG(16:0/16:0); PGP(a-13:0/i-21:0); Phosphate; Pyrophosphate; Water

Reactions among these elements:
1. Dihydroxyacetone phosphate + NADH => Glycerol 3-phosphate + NAD; catalyst: Glycerol-3-phosphate dehydrogenase [NAD(+)], cytoplasmic (GPD1)
2. Anteisotridecanoyl-CoA + Glycerol 3-phosphate => Coenzyme A + LysoPA(a-13:0/0:0); catalyst: Glycerol-3-phosphate acyltransferase
3. LysoPA(a-13:0/0:0) + Isoheneicosanoyl-CoA => PA(a-13:0/i-21:0) + Coenzyme A; catalyst: 1-Acyl-sn-glycerol-3-phosphate acyltransferase epsilon
4. Cytidine triphosphate + PA(a-13:0/i-21:0) => Pyrophosphate + CDP-DG(a-13:0/i-21:0); catalyst: Phosphatidate cytidylyltransferase 2
5. CDP-DG(a-13:0/i-21:0) + Glycerol 3-phosphate => PGP(a-13:0/i-21:0) + Cytidine monophosphate; catalyst: CDP-diacylglycerol--glycerol-3-phosphate 3-phosphatidyltransferase, mitochondrial

References:
PMID 16305752, PMID 16276094, PMID 19393038